One subsystem of blankName (saracardoso/Metabolic_Models), a genome-scale metabolic model of Homo sapiens: 84 reactions and 69 genes.

reaction | equation | compartment | EC | gene rule | PMID
MAR07274 | dolichyl-phosphate-D-mannose + G00006 → dolichyl-phosphate + G10595 + H+ | endoplasmic reticulum | 2.4.1.258 | ALG3 | -
MAR07261 | dolichyl-phosphate + H2O → dolichol + Pi | endoplasmic reticulum | 2.4.1.256 | ALG10 | - Closed in the default model.
Dolichol Diffusion, Human (Uterus) | dolichol [endoplasmic reticulum] → dolichol [cytosol] | several | 3.6.1.43 | - | - Closed in the default model.
MAR07263 | CTP + dolichol → CDP + dolichyl-phosphate + H+ | cytosol | 2.7.1.108 | DOLK | - Closed in the default model.
MAR07264 | dolichyl-phosphate + UDP-N-acetylglucosamine → N-acetyl-D-glucosaminyldiphosphodolichol + UMP | cytosol | 2.7.8.15 | DPAGT1 | -
MAR07265 | N-acetyl-D-glucosaminyldiphosphodolichol + UDP-N-acetylglucosamine → H+ + N,N-chitobiosyldiphosphodolichol + UDP | cytosol | 2.4.1.141 | ALG13 or ALG14 | -
MAR07266 | GDP-mannose + N,N-chitobiosyldiphosphodolichol → beta-D-mannosyldiacetylchitobiosyldiphosphodolichol + GDP + H+ | cytosol | 2.4.1.142 | ALG1 | -
MAR07267 | beta-D-mannosyldiacetylchitobiosyldiphosphodolichol + GDP-mannose → alpha-D-mannosyl-beta-D-mannosyl-diacetylchitobiosyldiphosphodolichol + GDP + H+ | cytosol | 2.4.1.132 | ALG2 | -
MAR07268 | alpha-D-mannosyl-beta-D-mannosyl-diacetylchitobiosyldiphosphodolichol + GDP-mannose → G00005 + GDP + H+ | cytosol | 2.4.1.257 | ALG2 | -
MAR07269 | G00005 + GDP-mannose → G10526 + GDP + H+ | cytosol | 2.4.1.131 | ALG11 | -
MAR07270 | G10526 + GDP-mannose → G00006 + GDP + H+ | cytosol | 2.4.1.131 | ALG11 | -
MAR07271 | dolichyl-phosphate + GDP-mannose → dolichyl-phosphate-D-mannose + GDP | cytosol | 2.4.1.83 | (DPM1 and DPM2 and DPM3) or ALG12 | -
UDPglucose:Dolichyl-Phosphate Beta-D-Glucosyltransferase (Liver) | dolichyl-phosphate + UDP-glucose → UDP + dolichyl-D-glucosyl-phosphate | cytosol | 2.4.1.117 | ALG5 | 8280060
Dolichyl Beta-D-Glucosyl Phosphate Flippase (Liver) | dolichyl-D-glucosyl-phosphate [cytosol] → dolichyl-D-glucosyl-phosphate [endoplasmic reticulum] | several | - | - | 12137737
MAR07279 | dolichyl-D-glucosyl-phosphate + G00007 → dolichyl-phosphate + G10598 + H+ | endoplasmic reticulum | 2.4.1.267 | ALG6 | -
MAR07278 | dolichyl-phosphate + UDP-glucose → dolichyl-D-glucosyl-phosphate + UDP | endoplasmic reticulum | 2.4.1.117 | ALG5 | -
MAR07280 | dolichyl-D-glucosyl-phosphate + G10598 → dolichyl-phosphate + G10599 + H+ | endoplasmic reticulum | 2.4.1.265 | ALG8 | -
MAR07281 | dolichyl-D-glucosyl-phosphate + G10599 → (Glc)3 (GlcNAc)2 (Man)9 (PP-Dol)1 + dolichyl-phosphate + H+ | endoplasmic reticulum | 2.4.1.256 | ALG10 or ALG10B or ALG8 | -
MAR07285 | (Glc)3 (GlcNAc)2 (Man)9 (PP-Dol)1 + [protein]-L-asparagine → (alpha-D-Glucosyl)3-(alpha-D-mannosyl)8-beta-D-mannosyl-diacetylchitobiosyl-L-asparagine (protein) + dolichyl-diphosphate + H+ | endoplasmic reticulum | 2.4.99.18 | (RPN2 and DAD1 and STT3A and RPN1 and DDOST) or (TUSC3 and RPN2 and DAD1 and STT3B and RPN1 and DDOST) | -
MAR07286 | (alpha-D-Glucosyl)3-(alpha-D-mannosyl)8-beta-D-mannosyl-diacetylchitobiosyl-L-asparagine (protein) + H2O → (alpha-D-Glucosyl)2-(alpha-D-mannosyl)8-beta-D-mannosyl-diacetylchitobiosyl-L-asparagine (protein) + glucose | endoplasmic reticulum | 3.2.1.106 | MOGS | -
MAR07287 | (alpha-D-Glucosyl)2-(alpha-D-mannosyl)8-beta-D-mannosyl-diacetylchitobiosyl-L-asparagine (protein) + H2O → (alpha-D-Glucosyl)-(alpha-D-mannosyl)8-beta-D-mannosyl-diacetylchitobiosyl-L-asparagine (protein) + glucose | endoplasmic reticulum | 3.2.1.84 | GANAB | -
MAR07288 | (alpha-D-Glucosyl)-(alpha-D-mannosyl)8-beta-D-mannosyl-diacetylchitobiosyl-L-asparagine (protein) + H2O → glucosyl-(alpha-D-mannosyl)7-beta-D-mannosyl-diacetylchitobiosyl-L-asparagine, isoform C (protein) + mannose | endoplasmic reticulum | - | - | -
MAR07291 | glucosyl-(alpha-D-mannosyl)7-beta-D-mannosyl-diacetylchitobiosyl-L-asparagine, isoform C (protein) + H2O → glucosyl-(alpha-D-mannosyl)6-beta-D-mannosyl-diacetylchitobiosyl-L-asparagine (protein) + mannose | endoplasmic reticulum | 3.2.1.113 | MAN1A1 or MAN1C1 or MAN1B1 or MAN1A2 | -
MAR07289 | (alpha-D-Glucosyl)-(alpha-D-mannosyl)8-beta-D-mannosyl-diacetylchitobiosyl-L-asparagine (protein) + H2O → glucosyl-(alpha-D-mannosyl)7-beta-D-mannosyl-diacetylchitobiosyl-L-asparagine, isoform B (protein) + mannose | endoplasmic reticulum | 3.2.1.113 | MAN1A1 or MAN1C1 or MAN1B1 or MAN1A2 | -
MAR07292 | glucosyl-(alpha-D-mannosyl)7-beta-D-mannosyl-diacetylchitobiosyl-L-asparagine, isoform B (protein) + H2O → glucosyl-(alpha-D-mannosyl)6-beta-D-mannosyl-diacetylchitobiosyl-L-asparagine (protein) + mannose | endoplasmic reticulum | - | - | - Closed in the default model.
MAR07290 | (alpha-D-Glucosyl)-(alpha-D-mannosyl)8-beta-D-mannosyl-diacetylchitobiosyl-L-asparagine (protein) + H2O → (alpha-D-mannosyl)8-beta-D-mannosyl-diacetylchitobiosyl-L-asparagine (protein) + glucose | endoplasmic reticulum | - | - | -
MAR07293 | (alpha-D-mannosyl)8-beta-D-mannosyl-diacetylchitobiosyl-L-asparagine (protein) + H2O → (alpha-D-mannosyl)7-beta-D-mannosyl-diacetylchitobiosyl-L-asparagine, isoform B (protein) + mannose | endoplasmic reticulum | 3.2.1.113 | MAN1A1 or MAN1C1 or MAN1B1 or MAN1A2 | -
MAR08691 | dolichyl-diphosphate + H2O → dolichyl-phosphate + H+ + Pi | endoplasmic reticulum | - | DOLPP1 | -
MAR08692 | dolichyl-D-glucosyl-phosphate + H2O → dolichyl-phosphate + glucose + H+ | endoplasmic reticulum | - | - | - Closed in the default model.
MAR07275 | dolichyl-phosphate-D-mannose + G10595 → dolichyl-phosphate + G10596 + H+ | endoplasmic reticulum | 2.4.1.259 | (DPM1 and DPM2 and DPM3) or ALG9 | -
MAR07276 | dolichyl-phosphate-D-mannose + G10596 → dolichyl-phosphate + G10597 + H+ | endoplasmic reticulum | 2.4.1.260 | ALG12 or ALG3 | -
MAR07277 | dolichyl-phosphate-D-mannose + G10597 → dolichyl-phosphate + G00007 + H+ | endoplasmic reticulum | 2.4.1.261 | ALG9 | -
MAR07301 | (alpha-D-Glucosyl)3-(alpha-D-mannosyl)8-beta-D-mannosyl-diacetylchitobiosyl-L-asparagine (protein) + 4 H2O → (alpha-D-mannosyl)7-beta-D-mannosyl-diacetylchitobiosyl-L-asparagine, isoform A (protein) + 3 glucose + mannose | Golgi apparatus | - | - | - Closed in the default model.
MAR07310 | (alpha-D-mannosyl)7-beta-D-mannosyl-diacetylchitobiosyl-L-asparagine, isoform A (protein) + H2O → (alpha-D-mannosyl)6-beta-D-mannosyl-diacetylchitobiosyl-L-asparagine (protein) (A) + mannose | Golgi apparatus | 3.2.1.113 | MAN1A1 or MAN1C1 or MAN1B1 or MAN1A2 | -
MAR07315 | (alpha-D-mannosyl)6-beta-D-mannosyl-diacetylchitobiosyl-L-asparagine (protein) (A) + H2O → (alpha-D-mannosyl)5-beta-D-mannosyl-diacetylchitobiosyl-L-asparagine (protein) (C) + mannose | Golgi apparatus | 3.2.1.113 | MAN1A1 or MAN1C1 or MAN1B1 or MAN1A2 | -
MAR07320 | (alpha-D-mannosyl)5-beta-D-mannosyl-diacetylchitobiosyl-L-asparagine (protein) (C) + H2O → (alpha-D-mannosyl)4-beta-D-mannosyl-diacetylchitobiosyl-L-asparagine (protein) + mannose | Golgi apparatus | 3.2.1.113 | MAN1A1 or MAN1C1 or MAN1B1 or MAN1A2 | -
MAR07323 | (alpha-D-mannosyl)4-beta-D-mannosyl-diacetylchitobiosyl-L-asparagine (protein) + UDP-N-acetylglucosamine → H+ + nm4masn + UDP | Golgi apparatus | 2.4.1.101 | MGAT1 | -
MAR07324 | 2 H2O + nm4masn → 2 mannose + nm2masn | Golgi apparatus | 3.2.1.114 | MAN2A1 or MAN2A2 | -
MAR07325 | nm2masn + UDP-N-acetylglucosamine → H+ + n2m2masn + UDP | Golgi apparatus | 2.4.1.143 | MGAT2 | -
MAR07326 | n2m2masn + UDP-N-acetylglucosamine → H+ + n2m2nmasn + UDP | Golgi apparatus | 2.4.1.144 | MGAT3 | -
MAR07327 | n2m2masn + UDP-N-acetylglucosamine → G00020 + H+ + UDP | Golgi apparatus | 2.4.1.145 | MGAT4A or MGAT4B or MGAT4C | -
MAR07328 | G00020 + UDP-N-acetylglucosamine → G00021 + H+ + UDP | Golgi apparatus | 2.4.1.155 | MGAT5 | -
MAR07329 | G00021 + UDP-N-acetylglucosamine → G00022 + H+ + UDP | Golgi apparatus | 2.4.1.201 | MGAT4C | 10570912
MAR07332 | GDP-L-fucose + n2m2masn → fn2m2masn + GDP + H+ | Golgi apparatus | 2.4.1.68 | FUT8 | -
MAR07333 | fn2m2masn + 2 UDP-galactose → 2 H+ + l2fn2m2masn + 2 UDP | Golgi apparatus | 2.4.1.38 | B4GALT1 or B4GALT2 or B4GALT5 or B4GALT3 | -
MAR07334 | 2 CMP-N-acetylneuraminate + l2fn2m2masn → 2 CMP + 2 H+ + PA6 | Golgi apparatus | 2.4.99.1 | ST6GAL1 or ST6GAL2 | - Closed in the default model.
MAR08693 | n2m2masn + UDP-N-acetylglucosamine → H+ + n3m2masn + UDP | Golgi apparatus | 2.4.1.145 | MGAT4A or MGAT4B or MGAT4C | -
MAR08694 | n3m2masn + UDP-N-acetylglucosamine → H+ + n4m2masn + UDP | Golgi apparatus | 2.4.1.155 | MGAT5 | -
MAR08695 | n4m2masn + UDP-N-acetylglucosamine → H+ + n5m2masn + UDP | Golgi apparatus | - | - | -
MAR07313 | (alpha-D-mannosyl)7-beta-D-mannosyl-diacetylchitobiosyl-L-asparagine, isoform A (protein) + H2O → (alpha-D-mannosyl)6-beta-D-mannosyl-diacetylchitobiosyl-L-asparagine (protein) (C) + mannose | Golgi apparatus | 3.2.1.113 | MAN1A1 or MAN1C1 or MAN1B1 or MAN1A2 | -
MAR07319 | (alpha-D-mannosyl)6-beta-D-mannosyl-diacetylchitobiosyl-L-asparagine (protein) (C) + H2O → (alpha-D-mannosyl)5-beta-D-mannosyl-diacetylchitobiosyl-L-asparagine (protein) (C) + mannose | Golgi apparatus | 3.2.1.113 | MAN1A1 or MAN1C1 or MAN1B1 or MAN1A2 | -
MAR07302 | (alpha-D-Glucosyl)2-(alpha-D-mannosyl)8-beta-D-mannosyl-diacetylchitobiosyl-L-asparagine (protein) + 3 H2O → (alpha-D-mannosyl)7-beta-D-mannosyl-diacetylchitobiosyl-L-asparagine, isoform A (protein) + 2 glucose + mannose | Golgi apparatus | - | - | - Closed in the default model.
MAR07303 | (alpha-D-Glucosyl)-(alpha-D-mannosyl)8-beta-D-mannosyl-diacetylchitobiosyl-L-asparagine (protein) + 2 H2O → (alpha-D-mannosyl)7-beta-D-mannosyl-diacetylchitobiosyl-L-asparagine, isoform A (protein) + glucose + mannose | Golgi apparatus | - | - | - Closed in the default model.
MAR07304 | glucosyl-(alpha-D-mannosyl)7-beta-D-mannosyl-diacetylchitobiosyl-L-asparagine, isoform C (protein) + 2 H2O → (alpha-D-mannosyl)6-beta-D-mannosyl-diacetylchitobiosyl-L-asparagine (protein) (C) + glucose + mannose | Golgi apparatus | - | - | - Closed in the default model.
MAR07305 | glucosyl-(alpha-D-mannosyl)7-beta-D-mannosyl-diacetylchitobiosyl-L-asparagine, isoform B (protein) + 2 H2O → (alpha-D-mannosyl)6-beta-D-mannosyl-diacetylchitobiosyl-L-asparagine (protein) (B2) + glucose + mannose | Golgi apparatus | - | - | -
MAR07317 | (alpha-D-mannosyl)6-beta-D-mannosyl-diacetylchitobiosyl-L-asparagine (protein) (B2) + H2O → (alpha-D-mannosyl)5-beta-D-mannosyl-diacetylchitobiosyl-L-asparagine (protein) (B1) + mannose | Golgi apparatus | 3.2.1.113 | MAN1A1 or MAN1C1 or MAN1B1 or MAN1A2 | -
MAR07321 | (alpha-D-mannosyl)5-beta-D-mannosyl-diacetylchitobiosyl-L-asparagine (protein) (B1) + H2O → (alpha-D-mannosyl)4-beta-D-mannosyl-diacetylchitobiosyl-L-asparagine (protein) + mannose | Golgi apparatus | 3.2.1.113 | MAN1A1 or MAN1C1 or MAN1B1 or MAN1A2 | -
MAR07318 | (alpha-D-mannosyl)6-beta-D-mannosyl-diacetylchitobiosyl-L-asparagine (protein) (B2) + H2O → (alpha-D-mannosyl)5-beta-D-mannosyl-diacetylchitobiosyl-L-asparagine (protein) (B2) + mannose | Golgi apparatus | 3.2.1.113 | MAN1A1 or MAN1C1 or MAN1B1 or MAN1A2 | -
MAR07322 | (alpha-D-mannosyl)5-beta-D-mannosyl-diacetylchitobiosyl-L-asparagine (protein) (B2) + H2O → (alpha-D-mannosyl)4-beta-D-mannosyl-diacetylchitobiosyl-L-asparagine (protein) + mannose | Golgi apparatus | 3.2.1.113 | MAN1A1 or MAN1C1 or MAN1B1 or MAN1A2 | -
MAR07306 | glucosyl-(alpha-D-mannosyl)6-beta-D-mannosyl-diacetylchitobiosyl-L-asparagine (protein) + 2 H2O → (alpha-D-mannosyl)5-beta-D-mannosyl-diacetylchitobiosyl-L-asparagine (protein) (B1) + glucose + mannose | Golgi apparatus | - | - | -
MAR07308 | (alpha-D-mannosyl)8-beta-D-mannosyl-diacetylchitobiosyl-L-asparagine (protein) + H2O → (alpha-D-mannosyl)7-beta-D-mannosyl-diacetylchitobiosyl-L-asparagine, isoform A (protein) + mannose | Golgi apparatus | 3.2.1.113 | MAN1A1 or MAN1C1 or MAN1B1 or MAN1A2 | -
MAR07309 | (alpha-D-mannosyl)8-beta-D-mannosyl-diacetylchitobiosyl-L-asparagine (protein) + H2O → (alpha-D-mannosyl)7-beta-D-mannosyl-diacetylchitobiosyl-L-asparagine, isoform C (protein) + mannose | Golgi apparatus | 3.2.1.113 | MAN1A1 or MAN1C1 or MAN1B1 or MAN1A2 | -
MAR07314 | (alpha-D-mannosyl)7-beta-D-mannosyl-diacetylchitobiosyl-L-asparagine, isoform C (protein) + H2O → (alpha-D-mannosyl)6-beta-D-mannosyl-diacetylchitobiosyl-L-asparagine (protein) (C) + mannose | Golgi apparatus | 3.2.1.113 | MAN1A1 or MAN1C1 or MAN1B1 or MAN1A2 | -
MAR07311 | (alpha-D-mannosyl)7-beta-D-mannosyl-diacetylchitobiosyl-L-asparagine, isoform B (protein) + H2O → (alpha-D-mannosyl)6-beta-D-mannosyl-diacetylchitobiosyl-L-asparagine (protein) (B1) + mannose | Golgi apparatus | 3.2.1.113 | MAN1A1 or MAN1C1 or MAN1B1 or MAN1A2 | -
MAR07316 | (alpha-D-mannosyl)6-beta-D-mannosyl-diacetylchitobiosyl-L-asparagine (protein) (B1) + H2O → (alpha-D-mannosyl)5-beta-D-mannosyl-diacetylchitobiosyl-L-asparagine (protein) (B1) + mannose | Golgi apparatus | 3.2.1.113 | MAN1A1 or MAN1C1 or MAN1B1 or MAN1A2 | -
MAR07312 | (alpha-D-mannosyl)7-beta-D-mannosyl-diacetylchitobiosyl-L-asparagine, isoform B (protein) + H2O → (alpha-D-mannosyl)6-beta-D-mannosyl-diacetylchitobiosyl-L-asparagine (protein) (B2) + mannose | Golgi apparatus | 3.2.1.113 | MAN1A1 or MAN1C1 or MAN1B1 or MAN1A2 | -
MAR07580 | H2O + PA6 → 6-deoxy-L-galactose + de-Fuc form of PA6 | extracellular | 3.2.1.51 | FUCA2 or FUCA1 | -
MAR07582 | H2O + PA6 → 6-deoxy-L-galactose + de-Fuc form of PA6 | lysosome | 3.2.1.51 | FUCA2 or FUCA1 | -
MAR07574 | de-Fuc form of PA6 + H2O → [protein]-L-asparagine + de-Fuc form of PA6 (wo peptide linkage) | lysosome | 3.5.1.26 | AGA | -
MAR07575 | de-Fuc form of PA6 (wo peptide linkage) + H2O → de-Fuc, GlcNAc removed PA6 (wo peptide linkage) + N-acetylglucosamine | lysosome | 3.2.1.96 | ENGASE | -
MAR07576 | de-Fuc, GlcNAc removed PA6 (wo peptide linkage) + 2 H2O → l2n2m2mn + 2 N-acetylneuraminate | lysosome | 3.4.16.5, 3.2.1.18, 3.2.1.23 | CTSA or NEU2 or NEU3 or GLB1 or NEU4 or NEU1 | -
MAR07577 | 2 H2O + l2n2m2mn → 2 galactose + n2m2mn | lysosome | 3.1.6.4, 3.2.1.18, 3.2.1.23, 3.4.16.5 | CTSA and GALNS and GLB1 and NEU1 | -
MAR07578 | 2 H2O + n2m2mn → (alpha-D-mannosyl)2-beta-D-mannosyl-N-acetylglucosamine + 2 N-acetylglucosamine | lysosome | 3.2.1.52 | HEXB or HEXD or HEXA | -
MAR07428 | (alpha-D-mannosyl)2-beta-D-mannosyl-N-acetylglucosamine + 2 H2O → beta-1,4-mannose-N-acetylglucosamine + 2 mannose | lysosome | 3.2.1.24 | MAN2B2 or MAN2B1 or MAN2C1 | -
MAR07429 | beta-1,4-mannose-N-acetylglucosamine + H2O → mannose + N-acetylglucosamine | lysosome | 3.2.1.25 | MANBA | -
MAR07585 | H2O + n2m2nmasn → [protein]-L-asparagine + n2m2nm | lysosome | 3.5.1.26 | AGA | -
MAR07586 | H2O + n2m2nm → n2m2nmn + N-acetylglucosamine | lysosome | - | ENGASE | -
MAR07587 | 3 H2O + n2m2nmn → (alpha-D-mannosyl)2-beta-D-mannosyl-N-acetylglucosamine + 3 N-acetylglucosamine | lysosome | 3.2.1.52 | HEXB or HEXD or HEXA | -
MAR01532 | PPi + trans,trans,cis-geranyl-geranyl-pp ⇌ dimethylallyl-PP + farnesyl-PP | cytosol | 2.5.1.10 | GGPS1 or FDPS | 9741684, 9054372
Farnesyltranstransferase (Trans, Trans, Cis-Geranylgeranyl Diphosphate-Generating) | farnesyl-PP + isopentenyl-pPP → PPi + trans,trans,cis-geranyl-geranyl-pp | cytosol | 6.3.2.17 | - | - Closed in the default model.
MAR07254 | 16 isopentenyl-pPP + trans,trans,cis-geranyl-geranyl-pp → dehydrodolichol-diphosphate + 16 PPi | cytosol | 2.5.1.87 | DHDDS | -
MAR07258 | dehydrodolichol-diphosphate + H2O → dehydrodolichol-phosphate + H+ + Pi | cytosol | - | - | -
MAR07259 | dehydrodolichol-phosphate + H2O → dehydrodolichol + Pi | cytosol | - | - | -
MAR07260 | dehydrodolichol + H+ + NADPH → dolichol + NADP+ | cytosol | - | - | -

Genes: GGPS1, FDPS, DHDDS, ALG10, DOLK, DPAGT1, ALG13, ALG14, ALG1, ALG2, ALG11, DPM1, DPM2, DPM3, ALG12, ALG3, ALG9, ALG5, ALG6, ALG8, ALG10B, RPN2, DAD1, STT3A, RPN1, DDOST, TUSC3, STT3B, MOGS, GANAB, MAN1A1, MAN1C1, MAN1B1, MAN1A2, MGAT1, MAN2A1, MAN2A2, MGAT2, MGAT3, MGAT4A, MGAT4B, MGAT4C, MGAT5, FUT8, B4GALT1, B4GALT2, B4GALT5, B4GALT3, ST6GAL1, ST6GAL2, MAN2B2, MAN2B1, MAN2C1, MANBA, AGA, ENGASE, CTSA, NEU2, NEU3, GLB1, NEU4, NEU1, GALNS, HEXB, HEXD, HEXA, FUCA2, FUCA1, DOLPP1

Subsystem: N-glycan metabolism